# Biosynthesis of cofactors - Ralstonia wenshanensis (part 2 of 2)
KEGG pathway rwe01240
Organism: Ralstonia wenshanensis (Prokaryotes > Bacteria > Betaproteobacteria > Ralstonia)
Genes are placed on KEGG's reference pathway by orthology. The organism may not use every step.
Only part of this genome's gene assignments is listed here.

Pimeloyl-ACP biosynthesis, BioC-BioH pathway, malonyl-ACP => pimeloyl-ACP (module M00572, partly present):
Step 10: Pimeloyl-[acyl-carrier protein] methyl ester => Pimeloyl-[acyl-carrier protein]. Reaction R09725.

Riboflavin biosynthesis, plants and bacteria, GTP => riboflavin/FMN/FAD (module M00125, partly present):
Step 1: GTP => 2,5-Diamino-6-(5-phospho-D-ribosylamino)pyrimidin-4(3H)-one. GTP + 4 H2O <=> Formate + 2,5-Diamino-6-(5-phospho-D-ribosylamino)pyrimidin-4(3H)-one + 2 Orthophosphate (R00425, EC 3.5.4.25). Catalysed by 3,4-dihydroxy 2-butanone 4-phosphate synthase / GTP cyclohydrolase II: ribB (KOL96_11365).
Step 2: 2,5-Diamino-6-(5-phospho-D-ribosylamino)pyrimidin-4(3H)-one => 5-Amino-6-(5'-phosphoribosylamino)uracil. 2,5-Diamino-6-(5-phospho-D-ribosylamino)pyrimidin-4(3H)-one + H2O <=> 5-Amino-6-(5'-phosphoribosylamino)uracil + Ammonia (R03459, EC 3.5.4.26). Catalysed by diaminohydroxyphosphoribosylaminopyrimidine deaminase / 5-amino-6-(5-phosphoribosylamino)uracil reductase: ribD (KOL96_11375).
Step 3: 5-Amino-6-(5'-phosphoribosylamino)uracil => 5-Amino-6-(5'-phospho-D-ribitylamino)uracil. 5-Amino-6-(5'-phospho-D-ribitylamino)uracil + NADP+ <=> 5-Amino-6-(5'-phosphoribosylamino)uracil + NADPH + H+ (R03458, EC 1.1.1.193). Catalysed by diaminohydroxyphosphoribosylaminopyrimidine deaminase / 5-amino-6-(5-phosphoribosylamino)uracil reductase: ribD.
Step 4: 5-Amino-6-(5'-phospho-D-ribitylamino)uracil => 5-Amino-6-(1-D-ribitylamino)uracil. Reaction R07280.
Step 5: New starting compound: D-Ribulose 5-phosphate => L-3,4-Dihydroxybutan-2-one 4-phosphate. D-Ribulose 5-phosphate <=> L-3,4-Dihydroxybutan-2-one 4-phosphate + Formate (R07281, EC 4.1.99.12). Catalysed by 3,4-dihydroxy 2-butanone 4-phosphate synthase: ribB (KOL96_01925); 3,4-dihydroxy 2-butanone 4-phosphate synthase / GTP cyclohydrolase II: ribB.
Step 6: 5-Amino-6-(1-D-ribitylamino)uracil + L-3,4-Dihydroxybutan-2-one 4-phosphate => 6,7-Dimethyl-8-(D-ribityl)lumazine. 5-Amino-6-(1-D-ribitylamino)uracil + L-3,4-Dihydroxybutan-2-one 4-phosphate <=> 6,7-Dimethyl-8-(D-ribityl)lumazine + 2 H2O + Orthophosphate (R04457, EC 2.5.1.78). Catalysed by 6,7-dimethyl-8-ribityllumazine synthase: ribH (KOL96_11360).
Step 7: 6,7-Dimethyl-8-(D-ribityl)lumazine => Riboflavin. 2 6,7-Dimethyl-8-(D-ribityl)lumazine <=> Riboflavin + 5-Amino-6-(1-D-ribitylamino)uracil (R00066, EC 2.5.1.9). Catalysed by riboflavin synthase: KOL96_11370.
Step 8: Riboflavin => FMN. ATP + Riboflavin <=> ADP + FMN (R00549, EC 2.7.1.26). Catalysed by riboflavin kinase / FMN adenylyltransferase: KOL96_19400.
Step 9: FMN => FAD. ATP + FMN <=> Diphosphate + FAD (R00161, EC 2.7.7.2). Catalysed by riboflavin kinase / FMN adenylyltransferase: KOL96_19400.

Ubiquinone biosynthesis, prokaryotes, chorismate (+ polyprenyl-PP) => ubiquinol (module M00117, partly present):
Step 1: Chorismate <=> 4-Hydroxybenzoate. 4-Hydroxybenzoate + Pyruvate <=> Chorismate (R01302, EC 4.1.3.40). Catalysed by chorismate lyase: KOL96_20710.
Step 2: 4-Hydroxybenzoate + all-trans-Polyprenyl diphosphate => 4-Hydroxy-3-polyprenylbenzoate. all-trans-Polyprenyl diphosphate + 4-Hydroxybenzoate <=> 4-Hydroxy-3-polyprenylbenzoate + Diphosphate (R05000, EC 2.5.1.39). Catalysed by 4-hydroxybenzoate polyprenyltransferase: ubiA (KOL96_20330).
Step 3: 4-Hydroxy-3-polyprenylbenzoate => 2-Polyprenylphenol. 2-Polyprenylphenol + CO2 <=> 4-Hydroxy-3-polyprenylbenzoate (R04985, EC 4.1.1.98). Catalysed by 4-hydroxy-3-polyprenylbenzoate decarboxylase: ubiD (KOL96_11340); flavin prenyltransferase: KOL96_03300, KOL96_21370.
Step 4: 2-Polyprenylphenol => 2-Polyprenyl-6-hydroxyphenol. Reaction R08768.
Step 5: 2-Polyprenyl-6-hydroxyphenol => 2-Polyprenyl-6-methoxyphenol. 2-Polyprenyl-6-hydroxyphenol + S-Adenosyl-L-methionine <=> 2-Polyprenyl-6-methoxyphenol + S-Adenosyl-L-homocysteine (R08769, EC 2.1.1.222). Catalysed by 2-polyprenyl-6-hydroxyphenyl methylase / 3-demethylubiquinone-9 3-methyltransferase: ubiG (KOL96_11885).
Step 6: 2-Polyprenyl-6-methoxyphenol => 2-Methoxy-6-all-trans-polyprenyl-1,4-benzoquinol. 2-Polyprenyl-6-methoxyphenol + Oxygen <=> 2-Methoxy-6-all-trans-polyprenyl-1,4-benzoquinol + H2O (R12658, EC 1.14.13.-). Catalysed by 2-octaprenyl-6-methoxyphenol hydroxylase: KOL96_10000.
Step 7: 2-Methoxy-6-all-trans-polyprenyl-1,4-benzoquinol => 5-Methoxy-2-methyl-3-(all-trans-polyprenyl)benzene-1,4-diol. S-Adenosyl-L-methionine + 2-Methoxy-6-all-trans-polyprenyl-1,4-benzoquinol <=> S-Adenosyl-L-homocysteine + 5-Methoxy-2-methyl-3-(all-trans-polyprenyl)benzene-1,4-diol (R09737, EC 2.1.1.201). Catalysed by demethylmenaquinone methyltransferase / 2-methoxy-6-polyprenyl-1,4-benzoquinol methylase: ubiE (KOL96_09740).
Step 8: 5-Methoxy-2-methyl-3-(all-trans-polyprenyl)benzene-1,4-diol => 3-Demethylubiquinol. 5-Methoxy-2-methyl-3-(all-trans-polyprenyl)benzene-1,4-diol + Reduced acceptor + Oxygen <=> 3-Demethylubiquinol + Acceptor + H2O (R12067, EC 1.14.99.60). Catalysed by 3-demethoxyubiquinol 3-hydroxylase: coq7 (KOL96_21090).
Step 9: 3-Demethylubiquinol => Ubiquinol. S-Adenosyl-L-methionine + 3-Demethylubiquinol <=> S-Adenosyl-L-homocysteine + Ubiquinol (R12657, EC 2.1.1.64). Catalysed by 2-polyprenyl-6-hydroxyphenyl methylase / 3-demethylubiquinone-9 3-methyltransferase: ubiG.

De novo pyrimidine biosynthesis, glutamine (+ PRPP) => UMP (module M00051, partly present):
Step 1: L-Glutamine => Carbamoyl phosphate. 2 ATP + L-Glutamine + HCO3- + H2O <=> 2 ADP + Orthophosphate + L-Glutamate + Carbamoyl phosphate (R00575, EC 6.3.5.5). Catalysed by carbamoyl-phosphate synthase large subunit: carB (KOL96_16555); carbamoyl-phosphate synthase small subunit: carA (KOL96_16565).
Step 2: Carbamoyl phosphate => N-Carbamoyl-L-aspartate. Carbamoyl phosphate + L-Aspartate <=> Orthophosphate + N-Carbamoyl-L-aspartate (R01397, EC 2.1.3.2). Catalysed by aspartate carbamoyltransferase catalytic subunit: KOL96_11145.
Step 3: N-Carbamoyl-L-aspartate => (S)-Dihydroorotate. (S)-Dihydroorotate + H2O <=> N-Carbamoyl-L-aspartate (R01993, EC 3.5.2.3). Catalysed by dihydroorotase: pyrC (KOL96_09890), KOL96_11150.
Step 4: (S)-Dihydroorotate => Orotate. (S)-Dihydroorotate + Quinone <=> Orotate + Hydroquinone (R01868, EC 1.3.5.2). Catalysed by dihydroorotate dehydrogenase: KOL96_15860.
Step 5: Orotate + 5-Phospho-alpha-D-ribose 1-diphosphate => Orotidine 5'-phosphate. Orotidine 5'-phosphate + Diphosphate <=> Orotate + 5-Phospho-alpha-D-ribose 1-diphosphate (R01870, EC 2.4.2.10). Catalysed by orotate phosphoribosyltransferase: pyrE (KOL96_08170).
Step 6: Orotidine 5'-phosphate => UMP. Orotidine 5'-phosphate <=> UMP + CO2 (R00965, EC 4.1.1.23). Catalysed by orotidine-5'-phosphate decarboxylase: pyrF (KOL96_20680).

NAD biosynthesis, tryptophan => quinolinate => NAD (module M00912, partly present):
Step 1: L-Tryptophan => L-Formylkynurenine. L-Tryptophan + Oxygen <=> L-Formylkynurenine (R00678, EC 1.13.11.11). Catalysed by tryptophan 2,3-dioxygenase: kynA (KOL96_11585).
Step 2: L-Formylkynurenine => L-Kynurenine. L-Formylkynurenine + H2O <=> Formate + L-Kynurenine (R01959, EC 3.5.1.9). Catalysed by arylformamidase: kynB (KOL96_11595).
Step 3: L-Kynurenine => 3-Hydroxy-L-kynurenine. Reaction R01960.
Step 4: 3-Hydroxy-L-kynurenine => 3-Hydroxyanthranilate. 3-Hydroxy-L-kynurenine + H2O <=> 3-Hydroxyanthranilate + L-Alanine (R02668, EC 3.7.1.3). Catalysed by kynureninase: kynU (KOL96_11590).
Step 5: 3-Hydroxyanthranilate => 2-Amino-3-carboxymuconate semialdehyde. Reaction R02665.
Step 6: 2-Amino-3-carboxymuconate semialdehyde => Quinolinate. Quinolinate + H2O <=> 2-Amino-3-carboxymuconate semialdehyde (R04293). Non-enzymatic.
Step 7: Quinolinate => Nicotinate D-ribonucleotide. Reaction R03348 (KOL96_19355), as in step 3 of module M00115.
Step 8: Nicotinate D-ribonucleotide => Deamino-NAD+. Reaction R03005 (KOL96_18155), as in step 4 of module M00115.
Step 9: Deamino-NAD+ => NAD+. Reaction R00257 (KOL96_18825), as in step 5 of module M00115.

Thiamine biosynthesis, prokaryotes, AIR (+ DXP/glycine) => TMP/TPP (module M00895, partly present):
Step 1: Sulfur-carrier protein => Adenylyl-[sulfur-carrier protein]. Reaction R07459.
Step 2: Adenylyl-[sulfur-carrier protein] => Thiocarboxy-[sulfur-carrier protein]. Reaction R07461.
Step 3: New starting compound: Glycine => Iminoglycine. Glycine + Oxygen <=> Iminoglycine + Hydrogen peroxide (R07463, EC 1.4.3.19). Catalysed by glycine oxidase: KOL96_23850.
Step 4: 1-Deoxy-D-xylulose 5-phosphate + Iminoglycine + Thiocarboxy-[sulfur-carrier protein] => 2-[(2R,5Z)-2-Carboxy-4-methylthiazol-5(2H)-ylidene]ethyl phosphate. 1-Deoxy-D-xylulose 5-phosphate + Iminoglycine + Thiocarboxy-[sulfur-carrier protein] <=> 2-[(2R,5Z)-2-Carboxy-4-methylthiazol-5(2H)-ylidene]ethyl phosphate + Sulfur-carrier protein + 2 H2O (R10247, EC 2.8.1.10). Catalysed by thiazole synthase: KOL96_23860.
Step 5: 2-[(2R,5Z)-2-Carboxy-4-methylthiazol-5(2H)-ylidene]ethyl phosphate => 2-(2-Carboxy-4-methylthiazol-5-yl)ethyl phosphate. Reaction R09977.
Step 6: New starting compound: Aminoimidazole ribotide => 4-Amino-2-methyl-5-(phosphooxymethyl)pyrimidine. Aminoimidazole ribotide + S-Adenosyl-L-methionine <=> 4-Amino-2-methyl-5-(phosphooxymethyl)pyrimidine + 5'-Deoxyadenosine + L-Methionine + Formate + CO (R03472, EC 4.1.99.17). Catalysed by phosphomethylpyrimidine synthase: thiC (KOL96_23845).
Step 7: 4-Amino-2-methyl-5-(phosphooxymethyl)pyrimidine => 4-Amino-5-hydroxymethyl-2-methylpyrimidine diphosphate. ATP + 4-Amino-2-methyl-5-(phosphooxymethyl)pyrimidine <=> ADP + 4-Amino-5-hydroxymethyl-2-methylpyrimidine diphosphate (R04509, EC 2.7.4.7). Catalysed by hydroxymethylpyrimidine/phosphomethylpyrimidine kinase: thiD (KOL96_23880).
Step 8: 4-Amino-5-hydroxymethyl-2-methylpyrimidine diphosphate + 2-(2-Carboxy-4-methylthiazol-5-yl)ethyl phosphate => Thiamin monophosphate. 4-Amino-5-hydroxymethyl-2-methylpyrimidine diphosphate + 2-(2-Carboxy-4-methylthiazol-5-yl)ethyl phosphate <=> Thiamin monophosphate + Diphosphate + CO2 (R10712, EC 2.5.1.3). Catalysed by thiamine-phosphate pyrophosphorylase: KOL96_23865.
Step 9: Thiamin monophosphate => Thiamin diphosphate. ATP + Thiamin monophosphate <=> ADP + Thiamin diphosphate (R00617, EC 2.7.4.16). Catalysed by thiamine-monophosphate kinase: thiL (KOL96_20660).

Pyridoxal phosphate biosynthesis, erythrose-4P => pyridoxal-P (module M00124, partly present):
Step 1: D-Erythrose 4-phosphate <=> 4-Phospho-D-erythronate. Reaction R01825.
Step 2: 4-Phospho-D-erythronate <=> 2-Oxo-3-hydroxy-4-phosphobutanoate. Reaction R04210.
Step 3: 2-Oxo-3-hydroxy-4-phosphobutanoate <=> O-Phospho-4-hydroxy-L-threonine. O-Phospho-4-hydroxy-L-threonine + 2-Oxoglutarate <=> 2-Oxo-3-hydroxy-4-phosphobutanoate + L-Glutamate (R05085, EC 2.6.1.52). Catalysed by phosphoserine aminotransferase: serC (KOL96_11910).
Step 4: O-Phospho-4-hydroxy-L-threonine => 2-Amino-3-oxo-4-phosphonooxybutyrate. O-Phospho-4-hydroxy-L-threonine + NAD+ <=> 2-Amino-3-oxo-4-phosphonooxybutyrate + NADH + H+ (R05681, EC 1.1.1.262). Catalysed by 4-hydroxythreonine-4-phosphate dehydrogenase: pdxA (KOL96_10045).
Step 5: 2-Amino-3-oxo-4-phosphonooxybutyrate => 3-Amino-2-oxopropyl phosphate. 2-Amino-3-oxo-4-phosphonooxybutyrate <=> 3-Amino-2-oxopropyl phosphate + CO2 (R07406, EC 1.1.1.262). Catalysed by 4-hydroxythreonine-4-phosphate dehydrogenase: pdxA.
Step 6: 3-Amino-2-oxopropyl phosphate => Pyridoxine phosphate. 3-Amino-2-oxopropyl phosphate + 1-Deoxy-D-xylulose 5-phosphate <=> Pyridoxine phosphate + Orthophosphate + 2 H2O (R05838, EC 2.6.99.2). Catalysed by pyridoxine 5-phosphate synthase: pdxJ (KOL96_12690).
Step 7: Pyridoxine phosphate => Pyridoxal phosphate. Pyridoxine phosphate + Oxygen <=> Hydrogen peroxide + Pyridoxal phosphate (R00278, EC 1.4.3.5). Catalysed by pyridoxamine 5'-phosphate oxidase: pdxH (KOL96_11630).

C1-unit interconversion, prokaryotes (module M00140, partly present):
Step 1: Tetrahydrofolate => 5,10-Methylenetetrahydrofolate. 5,10-Methylenetetrahydrofolate + Glycine + H2O <=> Tetrahydrofolate + L-Serine (R00945, EC 2.1.2.1). Catalysed by glycine hydroxymethyltransferase: KOL96_11440.
Step 2: 5,10-Methylenetetrahydrofolate <=> 5,10-Methenyltetrahydrofolate. 5,10-Methylenetetrahydrofolate + NADP+ <=> 5,10-Methenyltetrahydrofolate + NADPH (R01220, EC 1.5.1.5). Catalysed by methylenetetrahydrofolate dehydrogenase (NADP+) / methenyltetrahydrofolate cyclohydrolase: folD (KOL96_15985).
Step 3: 5,10-Methenyltetrahydrofolate <=> 10-Formyltetrahydrofolate. 5,10-Methenyltetrahydrofolate + H2O <=> 10-Formyltetrahydrofolate + H+ (R01655, EC 3.5.4.9). Catalysed by methylenetetrahydrofolate dehydrogenase (NADP+) / methenyltetrahydrofolate cyclohydrolase: folD.
Step 4: 10-Formyltetrahydrofolate => Tetrahydrofolate. Reaction R00943.

Further reactions:
- Uroporphyrinogen III => Precorrin 2. 2 S-Adenosyl-L-methionine + Uroporphyrinogen III <=> 2 S-Adenosyl-L-homocysteine + Precorrin 2 (R03194, EC 2.1.1.107). Catalysed by uroporphyrin-III C-methyltransferase: cobA (KOL96_19190); uroporphyrinogen III methyltransferase / synthase: hemDX.
- Sirohydrochlorin => Cobalt-sirohydrochlorin. Sirohydrochlorin + Cobalt ion <=> Cobalt-sirohydrochlorin + 2 H+ (R05807, EC 4.99.1.3). Catalysed by sirohydrochlorin cobaltochelatase: KOL96_19170.
- Demethylmenaquinol => Menaquinol. Demethylmenaquinol + S-Adenosyl-L-methionine <=> Menaquinol + S-Adenosyl-L-homocysteine (R09736, EC 2.1.1.163). Catalysed by demethylmenaquinone methyltransferase / 2-methoxy-6-polyprenyl-1,4-benzoquinol methylase: ubiE.
- Coproporphyrin III => Fe-coproporphyrin III. Fe-coproporphyrin III + 2 H+ <=> Coproporphyrin III + Fe2+ (R11329, EC 4.99.1.9). Catalysed by protoporphyrin/coproporphyrin ferrochelatase: hemH.
- D-Glucose 1-phosphate => UDP-glucose. UTP + D-Glucose 1-phosphate <=> Diphosphate + UDP-glucose (R00289, EC 2.7.7.9). Catalysed by UTP--glucose-1-phosphate uridylyltransferase: galU (KOL96_04630), galU (KOL96_18440).
- UDP-glucose => UDP-glucuronate. UDP-glucose + H2O + 2 NAD+ <=> UDP-glucuronate + 2 NADH + 2 H+ (R00286, EC 1.1.1.22). Catalysed by UDPglucose 6-dehydrogenase: KOL96_11960.
- L-Gulonate => L-Gulono-1,4-lactone. L-Gulono-1,4-lactone + H2O <=> L-Gulonate (R02933, EC 3.1.1.17). Catalysed by gluconolactonase: KOL96_03190, KOL96_07905.
- Thiamin monophosphate => Thiamine. Thiamin monophosphate + H2O <=> Thiamine + Orthophosphate (R02135, EC 3.1.3.1). Catalysed by alkaline phosphatase: KOL96_23890, KOL96_23895.
- (2R)-O-Phospho-3-sulfolactate => (2R)-3-Sulfolactate. (2R)-O-Phospho-3-sulfolactate + H2O <=> (2R)-3-Sulfolactate + Orthophosphate (R05789, EC 3.1.3.71). Catalysed by 2-phosphosulfolactate phosphatase: KOL96_13570.
- 3-Aminopropanal => beta-Alanine. 3-Aminopropanal + NAD+ + H2O <=> beta-Alanine + NADH + H+ (R00904, EC 1.2.1.3). Catalysed by aldehyde dehydrogenase (NAD+): KOL96_00845, KOL96_06455, KOL96_14965, KOL96_18845.
- 8-Amino-7-(carboxyamino)nonanoate => Dethiobiotin. 8-Amino-7-(carboxyamino)nonanoate + ATP <=> Dethiobiotin + ADP + Orthophosphate (R12934, EC 6.3.3.3). Catalysed by dethiobiotin synthetase: bioD.
- Chorismate => 4-Amino-4-deoxychorismate. Chorismate + L-Glutamine <=> 4-Amino-4-deoxychorismate + L-Glutamate (R01716, EC 2.6.1.85). Catalysed by para-aminobenzoate synthetase / 4-amino-4-deoxychorismate lyase: KOL96_20065.
- 4-Amino-4-deoxychorismate => 4-Aminobenzoate. 4-Amino-4-deoxychorismate <=> 4-Aminobenzoate + Pyruvate (R05553, EC 4.1.3.38). Catalysed by para-aminobenzoate synthetase / 4-amino-4-deoxychorismate lyase: KOL96_20065.
- Phylloquinone => Phylloquinol. Phylloquinone + NADH + H+ <=> Phylloquinol + NAD+ (R03816, EC 1.6.5.2). Catalysed by NAD(P)H dehydrogenase (quinone): KOL96_03645; NAD(P)H dehydrogenase (quinone): KOL96_04460, wrbA (KOL96_16220), KOL96_18250.
- Heme => Heme O. Heme + H2O + trans,trans-Farnesyl diphosphate <=> Heme O + Diphosphate (R07411, EC 2.5.1.141). Catalysed by heme o synthase: KOL96_09300.
- Heme O => Heme A. Heme O + H2O + 2 Acceptor <=> Heme A + 2 Reduced acceptor (R07412, EC 1.17.99.9). Catalysed by heme a synthase: KOL96_09295.
- GTP => 7,8-Dihydroneopterin 3'-triphosphate. GTP + H2O <=> 7,8-Dihydroneopterin 3'-triphosphate + Formate (R00424, EC 3.5.4.16). Catalysed by GTP cyclohydrolase IA: KOL96_07135; GTP cyclohydrolase IB: KOL96_18355.
- 7,8-Dihydroneopterin 3'-triphosphate => 6-Pyruvoyltetrahydropterin. 7,8-Dihydroneopterin 3'-triphosphate <=> 6-Pyruvoyltetrahydropterin + Triphosphate (R04286, EC 4.2.3.12). Catalysed by 6-pyruvoyltetrahydropterin/6-carboxytetrahydropterin synthase: queD (KOL96_14925).
- 4-Methyl-5-(2-phosphooxyethyl)thiazole + 4-Amino-5-hydroxymethyl-2-methylpyrimidine diphosphate => Thiamin monophosphate. 4-Amino-5-hydroxymethyl-2-methylpyrimidine diphosphate + 4-Methyl-5-(2-phosphooxyethyl)thiazole <=> Diphosphate + Thiamin monophosphate (R03223, EC 2.5.1.3). Catalysed by thiamine-phosphate pyrophosphorylase: KOL96_23865.
- Menaquinone => Menaquinol. Menaquinone + H+ + NADH <=> Menaquinol + NAD+ (R02964, EC 1.6.5.2). Catalysed by NAD(P)H dehydrogenase (quinone): KOL96_03645; NAD(P)H dehydrogenase (quinone): KOL96_04460, wrbA, KOL96_18250.
- NAD+ => NADP+. ATP + NAD+ <=> ADP + NADP+ (R00104, EC 2.7.1.23). Catalysed by NAD+ kinase: KOL96_20155.
- Dihydrofolate <=> Folate. Dihydrofolate + NAD+ <=> Folate + NADH + H+ (R02235, EC 1.5.1.3). Catalysed by dihydrofolate reductase: KOL96_12130.
- Folate => Tetrahydrofolate. Tetrahydrofolate + 2 NAD+ <=> Folate + 2 NADH + 2 H+ (R00937, EC 1.5.1.3). Catalysed by dihydrofolate reductase: KOL96_12130.
- Tetrahydrofolate <=> THF-L-glutamate. ATP + Tetrahydrofolate + L-Glutamate <=> ADP + Orthophosphate + THF-L-glutamate (R00942, EC 6.3.2.17). Catalysed by dihydrofolate synthase / folylpolyglutamate synthase: folC.
- Folate => Tetrahydrofolate. Tetrahydrofolate + 2 NADP+ <=> Folate + 2 NADPH + 2 H+ (R00940, EC 1.5.1.3). Catalysed by dihydrofolate reductase: KOL96_12130.
- Dihydrofolate <=> Folate. Dihydrofolate + NADP+ <=> Folate + NADPH + H+ (R02236, EC 1.5.1.3). Catalysed by dihydrofolate reductase: KOL96_12130.
- 4-Amino-5-hydroxymethyl-2-methylpyrimidine => 4-Amino-2-methyl-5-(phosphooxymethyl)pyrimidine. ATP + 4-Amino-5-hydroxymethyl-2-methylpyrimidine <=> ADP + 4-Amino-2-methyl-5-(phosphooxymethyl)pyrimidine (R03471, EC 2.7.1.49). Catalysed by hydroxymethylpyrimidine/phosphomethylpyrimidine kinase: thiD.
- Enzyme N6-(dihydrolipoyl)lysine <=> Enzyme N6-(lipoyl)lysine. Enzyme N6-(dihydrolipoyl)lysine + NAD+ <=> Enzyme N6-(lipoyl)lysine + NADH + H+ (R07618, EC 1.8.1.4). Catalysed by dihydrolipoyl dehydrogenase: lpdA (KOL96_13560), lpdA (KOL96_15955).
- L-Methionine => S-Adenosyl-L-methionine. Orthophosphate + Diphosphate + S-Adenosyl-L-methionine <=> ATP + L-Methionine + H2O (R00177, EC 2.5.1.6). Catalysed by S-adenosylmethionine synthetase: metK (KOL96_08145).
- Nicotinamide => Nicotinate. Nicotinamide + H2O <=> Nicotinate + Ammonia (R01268, EC 3.5.1.19). Catalysed by nicotinamidase/pyrazinamidase: pncA (KOL96_15365).
- Nicotinate => Nicotinate D-ribonucleotide. Nicotinate D-ribonucleotide + Diphosphate + ADP + Orthophosphate <=> Nicotinate + 5-Phospho-alpha-D-ribose 1-diphosphate + ATP + H2O + H+ (R01724, EC 6.3.4.21). Catalysed by nicotinate phosphoribosyltransferase: pncB (KOL96_12510).
- Cob(I)alamin => Cobamide coenzyme. ATP + Cob(I)alamin <=> Triphosphate + Cobamide coenzyme (R01492, EC 2.5.1.17). Catalysed by cob(I)alamin adenosyltransferase: KOL96_20215; cob(I)alamin adenosyltransferase: cobO.
- 3-(4-Hydroxyphenyl)pyruvate => Homogentisate. 3-(4-Hydroxyphenyl)pyruvate + Oxygen <=> Homogentisate + CO2 (R02521, EC 1.13.11.27). Catalysed by 4-hydroxyphenylpyruvate dioxygenase: KOL96_01135, hppD (KOL96_22450).
- L-Cysteine => [Enzyme]-S-sulfanylcysteine. [Enzyme]-cysteine + L-Cysteine <=> [Enzyme]-S-sulfanylcysteine + L-Alanine (R07460, EC 2.8.1.7). Catalysed by cysteine desulfurase: KOL96_12450, KOL96_16390.
- 7,8-Dihydrobiopterin => Tetrahydrobiopterin. Tetrahydrobiopterin + NADP+ <=> 7,8-Dihydrobiopterin + NADPH + H+ (R11765, EC 1.5.1.3). Catalysed by dihydrofolate reductase: KOL96_12130.
- THF-polyglutamate <=> THF-polyglutamate. ATP + THF-polyglutamate(n) + L-Glutamate <=> ADP + Orthophosphate + THF-polyglutamate(n+1) (R04241, EC 6.3.2.17). Catalysed by dihydrofolate synthase / folylpolyglutamate synthase: folC.

Modules complete in this genome:
- Tetrahydrofolate biosynthesis, GTP => THF (M00126)
- Adenine ribonucleotide biosynthesis, IMP => ADP,ATP (M00049)
- Pyrimidine ribonucleotide biosynthesis, UMP => UDP/UTP,CDP/CTP (M00052)
- NAD biosynthesis, aspartate => quinolinate => NAD (M00115)
- Glutathione biosynthesis, glutamate => glutathione (M00118)
- Pantothenate biosynthesis, valine/L-aspartate => pantothenate (M00119)
- Coenzyme A biosynthesis, pantothenate => CoA (M00120)
- Heme biosynthesis, plants and bacteria, glutamate => heme (M00121)
- Cobalamin biosynthesis, cobyrinate a,c-diamide => cobalamin (M00122)
- Biotin biosynthesis, pimeloyl-ACP/CoA => biotin (M00123)
- Lipoic acid biosynthesis, plants and bacteria, octanoyl-ACP => dihydrolipoyl-E2/H (M00881)
- Molybdenum cofactor biosynthesis, GTP => molybdenum cofactor (M00880)
